MetaCyc:Rubisco shunt in an organism or community that the file does not name
Subsystem of Model Exported from COBRA Toolbox (emilpaulitz/PCM), a genome-scale metabolic model of an organism or community that the file does not name. It holds 41 reactions and 21 genes.

reaction | equation | compartment | EC | gene rule | PMID
Pyr kinase | Adenosine 5-diphosphate + Phosphoenolpyruvate + H+, proton + 0.00453548 prot_G00031 + 0.00474052 prot_G00832 → Adenosine 5-triphosphate + Pyruvate | chloroplast | 2.7.1.40 | ATIshikawa_1G39110 and ATIshikawa_3G32120 | -
Ru5P kinase | Adenosine 5-triphosphate + Ribulose 5-phosphate + 0.0168559 prot_G00314 → Adenosine 5-diphosphate + H+, proton + Ribulose 1,5-bisphosphate | chloroplast | 2.7.1.19 | ATIshikawa_1G38720 | -
Pyr kinase | Adenosine 5-diphosphate + Phosphoenolpyruvate + H+, proton + 0.00474052 prot_G00832 + 0.00459929 prot_G01427 → Adenosine 5-triphosphate + Pyruvate | chloroplast | 2.7.1.40 | ATIshikawa_3G32120 and ATIshikawa_5G51570 | -
D-Fructose 6-phosphate:D-glyceraldehyde-3-phosphate glycolaldehyde transferase (reversible) | 2 H+, proton + Xylulose 5-phosphate + Erythrose 4-phosphate + 0.173307 prot_G00529 → D-Fructose 6-phosphate + Glyceraldehyde 3-phosphate | chloroplast | 2.2.1.1 | ATIshikawa_2G44460 | -
D-Fructose 6-phosphate:D-glyceraldehyde-3-phosphate glycolaldehyde transferase | D-Fructose 6-phosphate + Glyceraldehyde 3-phosphate + 0.173307 prot_G00529 → 2 H+, proton + Xylulose 5-phosphate + Erythrose 4-phosphate | chloroplast | 2.2.1.1 | ATIshikawa_2G44460 | -
D-Fructose 6-phosphate:D-glyceraldehyde-3-phosphate glycolaldehyde transferase (reversible) | 2 H+, proton + Xylulose 5-phosphate + Erythrose 4-phosphate + 0.173266 prot_G00751 → D-Fructose 6-phosphate + Glyceraldehyde 3-phosphate | chloroplast | 2.2.1.1 | ATIshikawa_3G55630 | -
D-Fructose 6-phosphate:D-glyceraldehyde-3-phosphate glycolaldehyde transferase | D-Fructose 6-phosphate + Glyceraldehyde 3-phosphate + 0.173266 prot_G00751 → 2 H+, proton + Xylulose 5-phosphate + Erythrose 4-phosphate | chloroplast | 2.2.1.1 | ATIshikawa_3G55630 | -
sedoheptulose-7-phosphate:D-glyceraldehyde-3-phosphate glyceronetransferase | 2 H+, proton + Glyceraldehyde 3-phosphate + Sedoheptulose 7-phosphate + 0.850897 prot_G01299 → D-Fructose 6-phosphate + Erythrose 4-phosphate | chloroplast | 2.2.1.2 | ATIshikawa_5G21160 | -
sedoheptulose-7-phosphate:D-glyceraldehyde-3-phosphate glyceronetransferase (reversible) | D-Fructose 6-phosphate + Erythrose 4-phosphate + 0.496039 prot_G01299 → 2 H+, proton + Glyceraldehyde 3-phosphate + Sedoheptulose 7-phosphate | chloroplast | 2.2.1.2 | ATIshikawa_5G21160 | -
D-Ribulose-5-phosphate 3-epimerase (reversible) | Xylulose 5-phosphate + 0.000975235 prot_G01194 → Ribulose 5-phosphate | chloroplast | 5.1.3.1 | ATIshikawa_5G59800 | -
D-Ribulose-5-phosphate 3-epimerase | Ribulose 5-phosphate + 0.000975235 prot_G01194 → Xylulose 5-phosphate | chloroplast | 5.1.3.1 | ATIshikawa_5G59800 | -
RuBisCO | H2O, water + Ribulose 1,5-bisphosphate + CO2, carbon dioxide + 1.14905 prot_G00201 + 2.51619 prot_G01541 → 2 H+, proton + 2 3-Phosphoglycerate + rubisco carboxylation/oxygenation constraint | chloroplast | 4.1.1.39 | ATIshikawa_CG10370 and ATIshikawa_1G59860 | -
D-phosphoglycerate 2,3-phosphomutase (reversible) | 3-Phosphoglycerate + 0.0163716 prot_G00325 → 2-Phosphoglycerate | chloroplast | 5.4.2.11, 5.4.2.12 | ATIshikawa_1G30610 | -
2-phospho-D-glycerate hydro-lyase (phosphoenolpyruvate-forming) | 2-Phosphoglycerate + 0.0516727 prot_G00386 → H2O, water + Phosphoenolpyruvate | chloroplast | 4.2.1.11 | ATIshikawa_1G66320 | -
2-phospho-D-glycerate hydro-lyase (phosphoenolpyruvate-forming) (reversible) | H2O, water + Phosphoenolpyruvate + 0.348832 prot_G00386 → 2-Phosphoglycerate | chloroplast | 4.2.1.11 | ATIshikawa_1G66320 | -
D-phosphoglycerate 2,3-phosphomutase | 2-Phosphoglycerate + 0.00271155 prot_G00325 → 3-Phosphoglycerate | chloroplast | 5.4.2.11, 5.4.2.12 | ATIshikawa_1G30610 | -
D-phosphoglycerate 2,3-phosphomutase (reversible) | 3-Phosphoglycerate + 0.016358 prot_G00001 → 2-Phosphoglycerate | chloroplast | 5.4.2.11, 5.4.2.12 | ATIshikawa_1G70070 | -
D-phosphoglycerate 2,3-phosphomutase | 2-Phosphoglycerate + 0.00270929 prot_G00001 → 3-Phosphoglycerate | chloroplast | 5.4.2.11, 5.4.2.12 | ATIshikawa_1G70070 | -
RuBisCO | H2O, water + Ribulose 1,5-bisphosphate + CO2, carbon dioxide + 1.15339 prot_G01414 + 3.0458 prot_G01635 → 2 H+, proton + 2 3-Phosphoglycerate + rubisco carboxylation/oxygenation constraint | chloroplast | 4.1.1.39 | ATIshikawa_CG10610 and ATIshikawa_5G37810 | -
RuBisCO | H2O, water + Ribulose 1,5-bisphosphate + CO2, carbon dioxide + 1.15461 prot_G01517 + 3.0458 prot_G01635 → 2 H+, proton + 2 3-Phosphoglycerate + rubisco carboxylation/oxygenation constraint | chloroplast | 4.1.1.39 | ATIshikawa_CG10610 and ATIshikawa_5G37820 | -
RuBisCO | H2O, water + Ribulose 1,5-bisphosphate + CO2, carbon dioxide + 1.15224 prot_G01495 + 3.0458 prot_G01635 → 2 H+, proton + 2 3-Phosphoglycerate + rubisco carboxylation/oxygenation constraint | chloroplast | 4.1.1.39 | ATIshikawa_CG10610 and ATIshikawa_5G37830 | -
RuBisCO | H2O, water + Ribulose 1,5-bisphosphate + CO2, carbon dioxide + 1.15339 prot_G01414 + 3.0458 prot_G01644 → 2 H+, proton + 2 3-Phosphoglycerate + rubisco carboxylation/oxygenation constraint | chloroplast | 4.1.1.39 | ATIshikawa_CG10740 and ATIshikawa_5G37810 | -
RuBisCO | H2O, water + Ribulose 1,5-bisphosphate + CO2, carbon dioxide + 1.15461 prot_G01517 + 3.0458 prot_G01644 → 2 H+, proton + 2 3-Phosphoglycerate + rubisco carboxylation/oxygenation constraint | chloroplast | 4.1.1.39 | ATIshikawa_CG10740 and ATIshikawa_5G37820 | -
RuBisCO | H2O, water + Ribulose 1,5-bisphosphate + CO2, carbon dioxide + 1.15224 prot_G01495 + 3.0458 prot_G01644 → 2 H+, proton + 2 3-Phosphoglycerate + rubisco carboxylation/oxygenation constraint | chloroplast | 4.1.1.39 | ATIshikawa_CG10740 and ATIshikawa_5G37830 | -
RuBisCO | H2O, water + Ribulose 1,5-bisphosphate + CO2, carbon dioxide + 1.15339 prot_G01414 + 3.0458 prot_G01670 → 2 H+, proton + 2 3-Phosphoglycerate + rubisco carboxylation/oxygenation constraint | chloroplast | 4.1.1.39 | ATIshikawa_CG10890 and ATIshikawa_5G37810 | -
RuBisCO | H2O, water + Ribulose 1,5-bisphosphate + CO2, carbon dioxide + 1.15461 prot_G01517 + 3.0458 prot_G01670 → 2 H+, proton + 2 3-Phosphoglycerate + rubisco carboxylation/oxygenation constraint | chloroplast | 4.1.1.39 | ATIshikawa_CG10890 and ATIshikawa_5G37820 | -
RuBisCO | H2O, water + Ribulose 1,5-bisphosphate + CO2, carbon dioxide + 1.15224 prot_G01495 + 3.0458 prot_G01670 → 2 H+, proton + 2 3-Phosphoglycerate + rubisco carboxylation/oxygenation constraint | chloroplast | 4.1.1.39 | ATIshikawa_CG10890 and ATIshikawa_5G37830 | -
RuBisCO | H2O, water + Ribulose 1,5-bisphosphate + CO2, carbon dioxide + 1.15339 prot_G01414 + 3.0458 prot_G01538 → 2 H+, proton + 2 3-Phosphoglycerate + rubisco carboxylation/oxygenation constraint | chloroplast | 4.1.1.39 | ATIshikawa_CG11010 and ATIshikawa_5G37810 | -
RuBisCO | H2O, water + Ribulose 1,5-bisphosphate + CO2, carbon dioxide + 1.14905 prot_G00201 + 3.0458 prot_G01635 → 2 H+, proton + 2 3-Phosphoglycerate + rubisco carboxylation/oxygenation constraint | chloroplast | 4.1.1.39 | ATIshikawa_CG10610 and ATIshikawa_1G59860 | -
RuBisCO | H2O, water + Ribulose 1,5-bisphosphate + CO2, carbon dioxide + 1.15461 prot_G01517 + 3.0458 prot_G01538 → 2 H+, proton + 2 3-Phosphoglycerate + rubisco carboxylation/oxygenation constraint | chloroplast | 4.1.1.39 | ATIshikawa_CG11010 and ATIshikawa_5G37820 | -
RuBisCO | H2O, water + Ribulose 1,5-bisphosphate + CO2, carbon dioxide + 1.15224 prot_G01495 + 3.0458 prot_G01538 → 2 H+, proton + 2 3-Phosphoglycerate + rubisco carboxylation/oxygenation constraint | chloroplast | 4.1.1.39 | ATIshikawa_CG11010 and ATIshikawa_5G37830 | -
RuBisCO | H2O, water + Ribulose 1,5-bisphosphate + CO2, carbon dioxide + 1.15339 prot_G01414 + 3.0458 prot_G01608 → 2 H+, proton + 2 3-Phosphoglycerate + rubisco carboxylation/oxygenation constraint | chloroplast | 4.1.1.39 | ATIshikawa_CG11120 and ATIshikawa_5G37810 | -
RuBisCO | H2O, water + Ribulose 1,5-bisphosphate + CO2, carbon dioxide + 1.15461 prot_G01517 + 3.0458 prot_G01608 → 2 H+, proton + 2 3-Phosphoglycerate + rubisco carboxylation/oxygenation constraint | chloroplast | 4.1.1.39 | ATIshikawa_CG11120 and ATIshikawa_5G37820 | -
RuBisCO | H2O, water + Ribulose 1,5-bisphosphate + CO2, carbon dioxide + 1.15224 prot_G01495 + 3.0458 prot_G01608 → 2 H+, proton + 2 3-Phosphoglycerate + rubisco carboxylation/oxygenation constraint | chloroplast | 4.1.1.39 | ATIshikawa_CG11120 and ATIshikawa_5G37830 | -
RuBisCO | H2O, water + Ribulose 1,5-bisphosphate + CO2, carbon dioxide + 1.14905 prot_G00201 + 3.0458 prot_G01644 → 2 H+, proton + 2 3-Phosphoglycerate + rubisco carboxylation/oxygenation constraint | chloroplast | 4.1.1.39 | ATIshikawa_CG10740 and ATIshikawa_1G59860 | -
RuBisCO | H2O, water + Ribulose 1,5-bisphosphate + CO2, carbon dioxide + 1.14905 prot_G00201 + 3.0458 prot_G01670 → 2 H+, proton + 2 3-Phosphoglycerate + rubisco carboxylation/oxygenation constraint | chloroplast | 4.1.1.39 | ATIshikawa_CG10890 and ATIshikawa_1G59860 | -
RuBisCO | H2O, water + Ribulose 1,5-bisphosphate + CO2, carbon dioxide + 1.14905 prot_G00201 + 3.0458 prot_G01538 → 2 H+, proton + 2 3-Phosphoglycerate + rubisco carboxylation/oxygenation constraint | chloroplast | 4.1.1.39 | ATIshikawa_CG11010 and ATIshikawa_1G59860 | -
RuBisCO | H2O, water + Ribulose 1,5-bisphosphate + CO2, carbon dioxide + 1.14905 prot_G00201 + 3.0458 prot_G01608 → 2 H+, proton + 2 3-Phosphoglycerate + rubisco carboxylation/oxygenation constraint | chloroplast | 4.1.1.39 | ATIshikawa_CG11120 and ATIshikawa_1G59860 | -
RuBisCO | H2O, water + Ribulose 1,5-bisphosphate + CO2, carbon dioxide + 1.15339 prot_G01414 + 2.51619 prot_G01541 → 2 H+, proton + 2 3-Phosphoglycerate + rubisco carboxylation/oxygenation constraint | chloroplast | 4.1.1.39 | ATIshikawa_CG10370 and ATIshikawa_5G37810 | -
RuBisCO | H2O, water + Ribulose 1,5-bisphosphate + CO2, carbon dioxide + 1.15461 prot_G01517 + 2.51619 prot_G01541 → 2 H+, proton + 2 3-Phosphoglycerate + rubisco carboxylation/oxygenation constraint | chloroplast | 4.1.1.39 | ATIshikawa_CG10370 and ATIshikawa_5G37820 | -
RuBisCO | H2O, water + Ribulose 1,5-bisphosphate + CO2, carbon dioxide + 1.15224 prot_G01495 + 2.51619 prot_G01541 → 2 H+, proton + 2 3-Phosphoglycerate + rubisco carboxylation/oxygenation constraint | chloroplast | 4.1.1.39 | ATIshikawa_CG10370 and ATIshikawa_5G37830 | -